Cardiolipin Biosynthesis CL(10:0/a-13:0/a-21:0/i-22:0) (SMP0601279)

Organism: Rattus norvegicus
Category: Metabolite Pathway / Metabolic
Propagated by homology from SMP0179418

Summary
Cardiolipin (CL) is an important component of the inner mitochondrial membrane where it constitutes about 20% of the total lipid composition. It is essential for the optimal function of numerous enzymes that are involved in mitochondrial energy metabolism (Wikipedia). Cardiolipin biosynthesis occurs mainly in the mitochondria, but there also exists an alternative synthesis route for CDP-diacylglycerol that takes place in the endoplasmic reticulum. This second route may supplement this pathway. All membrane-localized enzymes are coloured dark green in the image. First, dihydroxyacetone phosphate (or glycerone phosphate) from glycolysis is used by the cytosolic enzyme glycerol-3-phosphate dehydrogenase [NAD(+)] to synthesize sn-glycerol 3-phosphate. Second, the mitochondrial outer membrane enzyme glycerol-3-phosphate acyltransferase esterifies an acyl-group to the sn-1 position of sn-glycerol 3-phosphate to form 1-acyl-sn-glycerol 3-phosphate (lysophosphatidic acid or LPA). Third, the enzyme 1-acyl-sn-glycerol-3-phosphate acyltransferase converts LPA into phosphatidic acid (PA or 1,2-diacyl-sn-glycerol 3-phosphate) by esterifying an acyl-group to the sn-2 position of the glycerol backbone. PA is then transferred to the inner mitochondrial membrane to continue cardiolipin synthesis. Fourth, magnesium-dependent phosphatidate cytidylyltransferase catalyzes the conversion of PA into CDP-diacylglycerol. Fifth, CDP-diacylglycerol--glycerol-3-phosphate 3-phosphatidyltransferase synthesizes phosphatidylglycerophosphate (PGP). Sixth, phosphatidylglycerophosphatase and protein-tyrosine phosphatase dephosphorylates PGP to form phosphatidylglycerol (PG). Last, cardiolipin synthase catalyzes the synthesis of cardiolipin by transferring a phosphatidyl group from a second CDP-diacylglycerol to PG. It requires a divalent metal cation cofactor.

References
PMID 15057822, PMID 22673903, PMID 15489334, PMID 15632090